Aminosugar metabolism in Acinetobacter baumannii AB 1582 8
Subsystem of AGORA2 Acinetobacter baumannii AB 1582 8, a genome-scale metabolic model of Acinetobacter baumannii AB 1582 8, version 2.01. It holds 9 reactions and 10 genes.

1. Glutamine-Fructose-6-Phosphate Transaminase (GF6PTA), EC 2.6.1.16
   D-Fructose 6-phosphate + L-glutamine → D-Glucosamine 6-phosphate + L-glutamate  (cytosol)
   Genes: 1221245.3.2834.peg

2. UDP-N-Acetylglucosamine Diphosphorylase (UAGDP), EC 2.7.7.23
   N-Acetyl-D-glucosamine 1-phosphate + H+ + UTP → Diphosphate + UDP-N-acetyl-alpha-D-glucosamine(2-)  (cytosol)
   Genes: 1221245.3.2835_5_4.peg

3. UDP-N-acetylglucosamine 2-epimerase (UAG2E), EC 5.1.3.14
   UDP-N-acetyl-alpha-D-glucosamine(2-) ⇌ UDP-N-acetyl-D-mannosamine  (cytosol)
   Genes: B741_RS0100360

4. UDP-N-acetyl-D-glucosamine 2-epimerase (Hydrolysis) (UAG2EMA), EC 3.2.1.183, 5.1.3.14, 5.1.3.7
   H2O + UDP-N-acetyl-alpha-D-glucosamine(2-) ⇌ N-acetyl-D-mannosamine + H+ + UDP  (cytosol)
   Genes: B741_RS0100360

5. N-acetylneuraminate synthase (ACNAMS), EC 2.5.1.56, 4.1.3.19
   N-acetyl-D-mannosamine + H2O + Phosphoenolpyruvate → N-acetylneuraminate + phosphate  (cytosol)
   Genes: B741_RS0110580

6. CMP Sialic Acid Synthase (CMPSAS), EC 2.7.7.43
   N-acetylneuraminate + CTP → CMP-N-acetyl-beta-neuraminate(2-) + Diphosphate  (cytosol)
   Genes: B741_RS0110595 or B741_RS0110590

7. UDP-N-Acetylglucosamine 4-Epimerase (UAG4E), EC 5.1.3.7
   UDP-N-acetyl-alpha-D-glucosamine(2-) ⇌ UDP-N-acetyl-D-galactosamine(2-)  (cytosol)
   Genes: B741_RS0119850 or B741_RS0110525

8. UDP-N-acetylglucosamine acyltransferase (UAGAAT), EC 2.3.1.129
   (R)-3-Hydroxytetradecanoyl-[acyl-carrier protein] + UDP-N-acetyl-alpha-D-glucosamine(2-) ⇌ acyl carrier protein + UDP-3-O-(3-hydroxytetradecanoyl)-N-acetylglucosamine  (cytosol)
   Genes: B741_RS0102025

9. UDP-N-acetylglucosamine 1-carboxyvinyltransferase (EC 2.5.1.7) (UAGCVT_r)
   Phosphoenolpyruvate + UDP-N-acetyl-alpha-D-glucosamine(2-) ⇌ phosphate + UDP-N-acetyl-3-O-(1-carboxyvinyl)-D-glucosamine  (cytosol)
   Genes: B741_RS0114210

Genes: B741_RS0110580, B741_RS0110595, B741_RS0110590, 1221245.3.2834.peg, B741_RS0100360, B741_RS0119850, B741_RS0110525, B741_RS0102025, B741_RS0114210, 1221245.3.2835_5_4.peg